PJ (cumbof/muODE): heterolactic fermentation
Organism: an organism or community that the file does not name
69 reactions and 20 genes.

reaction | equation | compartment | EC | gene rule | PMID
rxn00171_c0: acetaldehyde:NAD+ oxidoreductase (CoA-acetylating) | NAD + CoA + Acetaldehyde <=> H+ + NADH + Acetyl-CoA | cytosol | 1.2.1.10 | - | -
rxn00173_c0: acetyl-CoA:phosphate acetyltransferase | Phosphate + Acetyl-CoA <=> CoA + Acetylphosphate | cytosol | 2.3.1.8 | CP102285_1_2867 | -
rxn00216_c0: ATP:D-glucose 6-phosphotransferase | ATP + D-Glucose => H+ + ADP + D-glucose-6-phosphate | cytosol | 2.7.1.1, 2.7.1.2 | CP102285_1_3831 | -
rxn00558_c0: D-glucose-6-phosphate aldose-ketose-isomerase | D-glucose-6-phosphate <=> D-fructose-6-phosphate | cytosol | 5.3.1.9 | CP102285_1_1823 or CP102285_1_2662 | -
rxn02380_c0: beta-D-Glucose 6-phosphate ketol-isomerase | beta-D-Glucose 6-phosphate <=> D-fructose-6-phosphate | cytosol | 5.3.1.9 | CP102285_1_1823 or CP102285_1_2662 | -
rxn00604_c0: D-glucose-6-phosphate:NADP+ 1-oxidoreductase | NADP + D-glucose-6-phosphate <=> H+ + NADPH + 6-phospho-D-glucono-1-5-lactone | cytosol | 1.1.1.49 | CP102285_1_852 | -
rxn01476_c0: 6-Phospho-D-glucono-1,5-lactone lactonohydrolase | H2O + 6-phospho-D-glucono-1-5-lactone => H+ + 6-Phospho-D-gluconate | cytosol | 3.1.1.31 | CP102285_1_2404 | -
rxn01975_c0: beta-D-Glucose-6-phosphate:NADP+ 1-oxoreductase | NADP + beta-D-Glucose 6-phosphate <=> H+ + NADPH + 6-phospho-D-glucono-1-5-lactone | cytosol | 1.1.1.49 | CP102285_1_852 | -
rxn15072_c0: D-glucose-6-phosphate:NADP+ 1-oxidoreductase | NADP + 6-O-phosphonato-alpha-D-glucopyranose <=> H+ + NADPH + 6-phospho-D-glucono-1-5-lactone | cytosol | 1.1.1.49 | CP102285_1_852 | -
rxn01977_c0: alpha-D-Glucose 6-phosphate ketol-isomerase | D-glucose-6-phosphate <=> beta-D-Glucose 6-phosphate | cytosol | 5.3.1.9 | CP102285_1_1823 or CP102285_1_2662 | -
rxn00459_c0: 2-phospho-D-glycerate hydro-lyase (phosphoenolpyruvate-forming) | 2-Phospho-D-glycerate <=> H2O + Phosphoenolpyruvate | cytosol | 4.2.1.11 | CP102285_1_2582 or CP102285_1_3501 | -
rxn00148_c0: ATP:pyruvate 2-O-phosphotransferase | H+ + ADP + Phosphoenolpyruvate => Pyruvate + ATP | cytosol | 2.7.1.40 | CP102285_1_2819 | -
rxn00499_c0: (S)-Lactate:NAD+ oxidoreductase | NAD + L-Lactate <=> H+ + Pyruvate + NADH | cytosol | 1.1.1.27 | CP102285_1_1567 | -
rxn00500_c0: (R)-Lactate:NAD+ oxidoreductase | NAD + D-Lactate <=> H+ + Pyruvate + NADH | cytosol | 1.1.1.28 | CP102285_1_1153 | -
rxn00304_c0: GTP:pyruvate 2-O-phosphotransferase | H+ + Phosphoenolpyruvate + GDP => Pyruvate + GTP | cytosol | 2.7.1.40 | CP102285_1_2819 | -
rxn00411_c0: CTP:pyruvate 2-O-phosphotransferase | H+ + Phosphoenolpyruvate + CDP => Pyruvate + CTP | cytosol | 2.7.1.40 | CP102285_1_2819 | -
rxn00460_c0: UTP:pyruvate 2-O-phosphotransferase | H+ + UDP + Phosphoenolpyruvate => Pyruvate + UTP | cytosol | 2.7.1.40 | CP102285_1_2819 | -
rxn00517_c0: ITP:pyruvate 2-O-phosphotransferase | H+ + Phosphoenolpyruvate + IDP => Pyruvate + ITP | cytosol | 2.7.1.40 | CP102285_1_2819 | -
rxn00518_c0: ITP:D-glucose 6-phosphotransferase | D-Glucose + ITP => H+ + D-glucose-6-phosphate + IDP | cytosol | 2.7.1.1, 2.7.1.2 | CP102285_1_3831 | -
rxn00635_c0: ITP:D-fructose 6-phosphotransferase | D-Fructose + ITP => H+ + IDP + D-fructose-6-phosphate | cytosol | 2.7.1.1, 2.7.1.2 | CP102285_1_3831 | -
rxn00976_c0: ITP:D-mannose 6-phosphotransferase | ITP + D-Mannose => H+ + IDP + D-mannose-6-phosphate | cytosol | 2.7.1.1, 2.7.1.2 | CP102285_1_3831 | -
rxn01442_c0: ITP:D-glucosamine 6-phosphotransferase | ITP + GLUM => H+ + IDP + D-Glucosamine phosphate | cytosol | 2.7.1.1, 2.7.1.2 | CP102285_1_3831 | -
rxn02043_c0: ITP:D-hexose 6-phosphotransferase | ITP + D-Hexose => IDP + D-Hexose 6-phosphate | cytosol | 2.7.1.1, 2.7.1.2 | CP102285_1_3831 | -
rxn02059_c0: ITP:D-hexose 6-phosphotransferase | ITP + Sorbitol => H+ + IDP + Sorbitol 6-phosphate | cytosol | 2.7.1.1, 2.7.1.2 | CP102285_1_3831 | -
rxn15058_c0: ITP:D-glucose 6-phosphotransferase | ITP + ALPHA-D-GLUCOSE => H+ + IDP + 6-O-phosphonato-alpha-D-glucopyranose | cytosol | 2.7.1.1, 2.7.1.2 | CP102285_1_3831 | -
rxn15364_c0: alpha-D-Glucose 6-phosphate ketol-isomerase | 6-O-phosphonato-alpha-D-glucopyranose <=> 6-O-phosphonato-beta-D-fructofuranose | cytosol | 5.3.1.9 | CP102285_1_1823 or CP102285_1_2662 | -
rxn15059_c0: ITP:D-glucose 6-phosphotransferase | beta-D-Glucose + ITP => H+ + IDP + beta-D-Glucose 6-phosphate | cytosol | 2.7.1.1, 2.7.1.2 | CP102285_1_3831 | -
rxn15084_c0: ITP:D-fructose 6-phosphotransferase | D-Fructose + ITP => H+ + IDP + 6-O-phosphonato-beta-D-fructofuranose | cytosol | 2.7.1.1, 2.7.1.2 | CP102285_1_3831 | -
rxn15175_c0: ITP:D-mannose 6-phosphotransferase | ITP + ALPHA-D-MANNOSE => H+ + IDP + D-mannose-6-phosphate | cytosol | 2.7.1.1, 2.7.1.2 | CP102285_1_3831 | -
rxn15176_c0: ITP:D-mannose 6-phosphotransferase | ITP + beta-D-Mannose => H+ + IDP + D-mannose-6-phosphate | cytosol | 2.7.1.1, 2.7.1.2 | CP102285_1_3831 | -
rxn15287_c0: ITP:D-glucosamine 6-phosphotransferase | ITP + beta-D-Glucosamine => H+ + IDP + D-Glucosamine phosphate | cytosol | 2.7.1.1, 2.7.1.2 | CP102285_1_3831 | -
rxn00840_c0: dATP:pyruvate 2-O-phosphotransferase | H+ + Phosphoenolpyruvate + dADP => Pyruvate + dATP | cytosol | 2.7.1.40 | CP102285_1_2819 | -
rxn00841_c0: dATP:D-glucose 6-phosphotransferase | D-Glucose + dATP => H+ + D-glucose-6-phosphate + dADP | cytosol | 2.7.1.1, 2.7.1.2 | CP102285_1_3831 | -
rxn00842_c0: dATP:D-fructose 6-phosphotransferase | D-Fructose + dATP => H+ + D-fructose-6-phosphate + dADP | cytosol | 2.7.1.1, 2.7.1.2 | CP102285_1_3831 | -
rxn00978_c0: dATP:D-mannose 6-phosphotransferase | dATP + D-Mannose => H+ + dADP + D-mannose-6-phosphate | cytosol | 2.7.1.1, 2.7.1.2 | CP102285_1_3831 | -
rxn01443_c0: dATP:D-glucosamine 6-phosphotransferase | dATP + GLUM => H+ + D-Glucosamine phosphate + dADP | cytosol | 2.7.1.1, 2.7.1.2 | CP102285_1_3831 | -
rxn02044_c0: dATP:D-hexose 6-phosphotransferase | dATP + D-Hexose => dADP + D-Hexose 6-phosphate | cytosol | 2.7.1.1, 2.7.1.2 | CP102285_1_3831 | -
rxn02060_c0: dATP:D-hexose 6-phosphotransferase | dATP + Sorbitol => H+ + dADP + Sorbitol 6-phosphate | cytosol | 2.7.1.1, 2.7.1.2 | CP102285_1_3831 | -
rxn15148_c0: dATP:D-glucose 6-phosphotransferase | dATP + ALPHA-D-GLUCOSE => H+ + dADP + 6-O-phosphonato-alpha-D-glucopyranose | cytosol | 2.7.1.1, 2.7.1.2 | CP102285_1_3831 | -
rxn15149_c0: dATP:D-glucose 6-phosphotransferase | beta-D-Glucose + dATP => H+ + dADP + beta-D-Glucose 6-phosphate | cytosol | 2.7.1.1, 2.7.1.2 | CP102285_1_3831 | -
rxn15150_c0: dATP:D-fructose 6-phosphotransferase | D-Fructose + dATP => H+ + dADP + 6-O-phosphonato-beta-D-fructofuranose | cytosol | 2.7.1.1, 2.7.1.2 | CP102285_1_3831 | -
rxn15180_c0: dATP:D-mannose 6-phosphotransferase | dATP + ALPHA-D-MANNOSE => H+ + dADP + D-mannose-6-phosphate | cytosol | 2.7.1.1, 2.7.1.2 | CP102285_1_3831 | -
rxn15181_c0: dATP:D-mannose 6-phosphotransferase | dATP + beta-D-Mannose => H+ + dADP + D-mannose-6-phosphate | cytosol | 2.7.1.1, 2.7.1.2 | CP102285_1_3831 | -
rxn15288_c0: dATP:D-glucosamine 6-phosphotransferase | dATP + beta-D-Glucosamine => H+ + D-Glucosamine phosphate + dADP | cytosol | 2.7.1.1, 2.7.1.2 | CP102285_1_3831 | -
rxn01354_c0: dGTP:pyruvate 2-O-phosphotransferase | H+ + Phosphoenolpyruvate + dGDP => Pyruvate + dGTP | cytosol | 2.7.1.40 | CP102285_1_2819 | -
rxn01667_c0: NTP:pyruvate O2-phosphotransferase | H+ + Phosphoenolpyruvate + NDP => Pyruvate + NTP | cytosol | 2.7.1.40 | CP102285_1_2819 | -
rxn00547_c0: ATP:D-fructose 6-phosphotransferase | ATP + D-Fructose => H+ + ADP + D-fructose-6-phosphate | cytosol | 2.7.1.1, 2.7.1.2 | CP102285_1_3831 | -
rxn00763_c0: Glycerol:NAD+ oxidoreductase | NAD + Glycerol <=> H+ + NADH + D-Glyceraldehyde | cytosol | 1.1.1.21 | CP102285_1_1551 or CP102285_1_1640 or CP102285_1_1700 | -
rxn00781_c0: D-Glyceraldehyde-3-phosphate:NAD+ oxidoreductase(phosphorylating) | Phosphate + NAD + Glyceraldehyde3-phosphate <=> H+ + NADH + 1,3-Bisphospho-D-glycerate | cytosol | 1.2.1.12 | CP102285_1_1943 | -
rxn01100_c0: ATP:3-phospho-D-glycerate 1-phosphotransferase | ATP + 3-Phosphoglycerate <=> ADP + 1,3-Bisphospho-D-glycerate | cytosol | 2.7.2.3 | CP102285_1_883 | -
rxn01216_c0: 3-phospho-D-glycerate 1,2-phosphomutase | H+ + 1,3-Bisphospho-D-glycerate => DPG | cytosol | 5.4.2.11 | CP102285_1_1750 | -
rxn01104_c0: 2,3-bisphospho-D-glycerate 2-phosphohydrolase | H2O + DPG => Phosphate + 2 H+ + 3-Phosphoglycerate | cytosol | 5.4.2.11 | CP102285_1_1750 | -
rxn01106_c0: 2-Phospho-D-glycerate 2,3-phosphomutase | 2-Phospho-D-glycerate <=> 3-Phosphoglycerate | cytosol | 5.4.2.12 | CP102285_1_1689 or CP102285_1_1750 or CP102285_1_2796 | -
rxn00869_c0: butanal:NAD+ oxidoreductase (CoA-acylating) | NAD + CoA + Butanal <=> H+ + NADH + Butyryl-CoA | cytosol | 1.2.1.10 | - | -
rxn00975_c0: ATP:D-mannose 6-phosphotransferase | ATP + D-Mannose => H+ + ADP + D-mannose-6-phosphate | cytosol | 2.7.1.1, 2.7.1.2 | CP102285_1_3831 | -
rxn01116_c0: D-Ribulose-5-phosphate 3-epimerase | D-Ribulose5-phosphate <=> D-Xylulose5-phosphate | cytosol | 5.1.3.1 | CP102285_1_775 | -
rxn01169_c0: ATP:beta-D-glucose 6-phosphotransferase | beta-D-Glucose + ATP => H+ + ADP + beta-D-Glucose 6-phosphate | cytosol | 2.7.1.1, 2.7.1.2 | CP102285_1_3831 | -
rxn01439_c0: ATP:D-glucosamine 6-phosphotransferase | ATP + GLUM => H+ + ADP + D-Glucosamine phosphate | cytosol | 2.7.1.1, 2.7.1.2 | CP102285_1_3831 | -
rxn02042_c0: ATP:D-hexose 6-phosphotransferase | ATP + D-Hexose => ADP + D-Hexose 6-phosphate | cytosol | 2.7.1.1, 2.7.1.2 | CP102285_1_3831 | -
rxn02057_c0: ATP:D-hexose 6-phosphotransferase | ATP + Sorbitol => H+ + ADP + Sorbitol 6-phosphate | cytosol | 2.7.1.1, 2.7.1.2 | CP102285_1_3831 | -
rxn02228_c0: 3-Mercaptolactate:NAD+ oxidoreductase | NAD + 3-Mercaptolactate <=> H+ + NADH + Mercaptopyruvate | cytosol | 1.1.1.27 | CP102285_1_1567 | -
rxn02936_c0: 3-Phospho-D-erythronate hydro-lyase | 3-Phospho-D-erythronate <=> H2O + Phosphoenol-4-deoxy-3-tetrulosonate | cytosol | 4.2.1.11 | CP102285_1_2582 or CP102285_1_3501 | -
rxn15081_c0: ATP:D-fructose 6-phosphotransferase | ATP + D-Fructose => H+ + ADP + 6-O-phosphonato-beta-D-fructofuranose | cytosol | 2.7.1.1, 2.7.1.2 | CP102285_1_3831 | -
rxn15173_c0: ATP:D-mannose 6-phosphotransferase | ATP + ALPHA-D-MANNOSE => H+ + ADP + D-mannose-6-phosphate | cytosol | 2.7.1.1, 2.7.1.2 | CP102285_1_3831 | -
rxn15174_c0: ATP:D-mannose 6-phosphotransferase | ATP + beta-D-Mannose => H+ + ADP + D-mannose-6-phosphate | cytosol | 2.7.1.1, 2.7.1.2 | CP102285_1_3831 | -
rxn15249_c0: ATP:alpha-D-glucose 6-phosphotransferase | ATP + ALPHA-D-GLUCOSE => H+ + ADP + 6-O-phosphonato-alpha-D-glucopyranose | cytosol | 2.7.1.1, 2.7.1.2 | CP102285_1_3831 | -
rxn15284_c0: ATP:D-glucosamine 6-phosphotransferase | ATP + beta-D-Glucosamine => H+ + ADP + D-Glucosamine phosphate | cytosol | 2.7.1.1, 2.7.1.2 | CP102285_1_3831 | -
rxn15435_c0: ATP:D-fructose 6-phosphotransferase | ATP + FRUCTOSE => H+ + ADP + 6-O-phosphonato-beta-D-fructofuranose | cytosol | 2.7.1.1, 2.7.1.2 | CP102285_1_3831 | -
rxn33862_c0: Ribulose Phosphate 3 Epimerase | L-ribulose-5-phosphate <=> L-Xylulose 5-phosphate | cytosol | 5.1.3.1 | CP102285_1_775 | -